Pyruvate metabolism in Bifidobacterium animalis subsp. lactis (strain AD011)
Subsystem of Path2Models BMID000000141331, a genome-scale metabolic model of Bifidobacterium animalis subsp. lactis (strain AD011). It holds 23 reactions and 16 genes.
The model assigns no subsystems; reactions are grouped by the KEGG pathway of their KEGG reaction, so a group may be only a fragment of its pathway. Arrows are two-way because the pipeline did not curate directions.

- CoA + acetyl phosphate(2-) <-> acetyl-CoA(4-) + phosphate in the intracellular. acetyl-CoA:phosphate acetyltransferase (EC 2.3.1.8), encoded by BLA_1484.
- H2O + acetyl-CoA(4-) + 3-methyl-2-oxobutanoate <-> H(+) + CoA + (2S)-2-isopropylmalate(2-) in the intracellular. acetyl-CoA:3-methyl-2-oxobutanoate C-acetyltransferase (thioester-hydrolysing, carboxymethyl-forming) (EC 2.3.3.13, 4.1.3.12), encoded by BLA_0207.
- H(+) + NADH(2-) + acetyl-CoA(4-) <-> CoA + acetaldehyde + NAD(+) in the intracellular. acetaldehyde:NAD+ oxidoreductase (CoA-acetylating) (EC 1.2.1.10), encoded by BLA_0358.
- H(+) + NADH(2-) + pyruvate <-> (S)-lactate + NAD(+) in the intracellular. (S)-Lactate:NAD+ oxidoreductase (EC 1.1.1.27), encoded by BLA_0305 or BLA_0792.
- 2 H(+) + pyruvate + 2 ferrocytochrome c <-> (S)-lactate + 2 ferricytochrome c in the intracellular. (S)-Lactate:ferricytochrome-c 2-oxidoreductase (EC 1.1.2.3), encoded by BLA_0305 or BLA_0792.
- pyruvate + (S)-malate <-> (S)-lactate + oxaloacetate in the intracellular. (S)-Lactate:oxaloacetate oxidoreductase (EC 1.1.99.7), encoded by BLA_0305 or BLA_0792.
- H(+) + oxaloacetate + phosphate <-> CO(2) + H2O + phosphoenolpyruvate in the intracellular. phosphate:oxaloacetate carboxy-lyase (adding phosphate;phosphoenolpyruvate-forming) (EC 4.1.1.31), encoded by BLA_0060.
- H(+) + H(+) + pyruvate + Thiamine diphosphate <-> CO(2) + 2-Hydroxyethyl-ThPP in the intracellular. pyruvate:thiamin diphosphate acetaldehydetransferase (decarboxylating) (EC 1.2.4.1, 2.2.1.6, 4.1.1.1), encoded by BLA_0263 or BLA_0264 or BLA_1228.
- H(+) + [Dihydrolipoyllysine-residue acetyltransferase] S-acetyldihydrolipoyllysine + Thiamine diphosphate <-> 2-Hydroxyethyl-ThPP + Enzyme N6-(lipoyl)lysine in the intracellular. R03270 (EC 1.2.4.1), encoded by BLA_1228.
- H(+) + NADH(2-) + Enzyme N6-(lipoyl)lysine <-> dihydrolipoylprotein + NAD(+) in the intracellular. enzyme N6-(dihydrolipoyl)lysine:NAD+ oxidoreductase (EC 1.8.1.4), encoded by BLA_1228.
- dihydrolipoylprotein + acetyl-CoA(4-) <-> CoA + [Dihydrolipoyllysine-residue acetyltransferase] S-acetyldihydrolipoyllysine in the intracellular. acetyl-CoA:enzyme N6-(dihydrolipoyl)lysine S-acetyltransferase (EC 2.3.1.12), encoded by BLA_1228.
- H(+) + CO(2) + reduced ferredoxin + acetyl-CoA(4-) <-> CoA + oxidized ferredoxin + pyruvate in the intracellular. pyruvate:ferredoxin 2-oxidoreductase (CoA-acetylating) (EC 1.2.7.-, 1.2.7.1), encoded by BLA_0967 or BLA_1228.
- pyruvate + ATP <-> H(+) + ADP + phosphoenolpyruvate in the intracellular. ATP:pyruvate 2-O-phosphotransferase (EC 2.7.1.40), encoded by BLA_1494.
- pyruvate + ribonucleoside triphosphate <-> ribonucleoside diphosphate + phosphoenolpyruvate in the intracellular. NTP:pyruvate O2-phosphotransferase (EC 2.7.1.40), encoded by BLA_1494.
- CO(2) + ADP + phosphoenolpyruvate <-> ATP + oxaloacetate in the intracellular. ATP:oxaloacetate carboxy-lyase (transphosphorylating;phosphoenolpyruvate-forming) (EC 4.1.1.49), encoded by BLA_0060.
- H(+) + oxaloacetate + GTP <-> CO(2) + GDP(2-) + phosphoenolpyruvate in the intracellular. GTP:oxaloacetate carboxy-lyase (adding GTP;phosphoenolpyruvate-forming) (EC 4.1.1.32), encoded by BLA_0060.
- H(+) + CO(2) + phosphoenolpyruvate + IDP <-> ITP(3-) + oxaloacetate in the intracellular. ITP:oxaloacetate carboxy-lyase (adding ITP; phosphoenolpyruvate-forming) (EC 4.1.1.32, 4.1.1.49), encoded by BLA_0060.
- H2O + pyruvate + ATP <-> 2 H(+) + AMP + phosphoenolpyruvate + phosphate in the intracellular. ATP:pyruvate,water phosphotransferase (EC 2.7.9.2), encoded by BLA_1494.
- CoA + pyruvate <-> acetyl-CoA(4-) + formate in the intracellular. Acetyl-CoA:formate C-acetyltransferase (EC 1.97.1.4, 2.3.1.54), encoded by BLA_0967 or BLA_1228.
- H(+) + malonyl-CoA(5-) + ADP + phosphate <-> acetyl-CoA(4-) + ATP + bicarbonate in the intracellular. Acetyl-CoA:carbon-dioxide ligase (ADP-forming) (EC 6.4.1.2), encoded by BLA_0132 or BLA_0300.
- acetyl phosphate(2-) + ADP <-> acetate + ATP in the intracellular. ATP:acetate phosphotransferase (EC 2.7.2.1, 2.7.2.15), encoded by BLA_1485.
- acetyl phosphate(2-) + phosphate <-> diphosphate(3-) + acetate in the intracellular. diphosphate:acetate phosphotransferase (EC 2.7.2.12), encoded by BLA_1485.
- succinate(2-) + Ubiquinone <-> Ubiquinol + fumarate(2-) in the intracellular. Succinate:ubiquinone oxidoreductase (EC 1.3.5.1), encoded by BLA_0979 or BLA_0980.

Genes: BLA_0305, BLA_0792, BLA_1494, BLA_1228, BLA_0207, BLA_0358, BLA_1484, BLA_1485, BLA_0060, BLA_0967, BLA_0263, BLA_0264, BLA_0132, BLA_0300, BLA_0979, BLA_0980